A KEGG organism pathway
Organism: Borrelia afzelii (Maryland) (Prokaryotes > Bacteria > Spirochaetota > Borreliella)
Genes are placed on KEGG's reference pathway by orthology. The organism may not use every step.

[Genes]
  mfd (BafPKo_0645): transcription-repair coupling factor [K03723; EC 5.6.2.4]
  uvrA (BafPKo_0864): excinuclease ABC, A subunit [K03701]
  uvrB (BafPKo_0863): excinuclease ABC, B subunit [K03702]
  uvrC (BafPKo_0470): excinuclease ABC, C subunit [K03703]
  BafPKo_0344: uvrD/REP helicase family protein [K03657; EC 5.6.2.4]
  pcrA (BafPKo_0624): ATP-dependent DNA helicase pcrA [K03657; EC 5.6.2.4]
  polA (BafPKo_0563): DNA polymerase I family protein [K02335; EC 2.7.7.7]
  ligA (BafPKo_0567): DNA ligase, NAD-dependent [K01972; EC 6.5.1.2]

This pathway is Nucleotide excision repair - Borrelia afzelii (Maryland).
KEGG pathway bafz03420
Class: Genetic Information Processing > Replication and repair

Nucleotide excision repair (NER) is a mechanism to recognize and repair bulky DNA damage caused by compounds, environmental carcinogens, and exposure to UV-light. In humans hereditary defects in the NER pathway are linked to at least three diseases: xeroderma pigmentosum (XP), Cockayne syndrome (CS), and trichothiodystrophy (TTD). The repair of damaged DNA involves at least 30 polypeptides within two different sub-pathways of NER known as transcription-coupled repair (TCR-NER) and global genome repair (GGR-NER). TCR refers to the expedited repair of lesions located in the actively transcribed strand of genes by RNA polymerase II (RNAP II). In GGR-NER the first step of damage recognition involves XPC-hHR23B complex together with XPE complex (in prokaryotes, uvrAB complex). The following steps of GGR-NER and TCR-NER are similar.

[Related pathways]
  RNA polymerase
